De Novo Triacylglycerol Biosynthesis TG(10:0/i-22:0/17:0) (SMP0032357, PW033256)

Organism: Homo sapiens
Category: Metabolite Pathway / Metabolic

Description
A triglyceride (TG, triacylglycerol, TAG, or triacylglyceride) is an ester derived from glycerol and three fatty acids. Triglycerides are the main constituents of body fat in humans and other animals, as well as vegetable fat. They are also present in the blood to enable the bidirectional transference of adipose fat and blood glucose from the liver, and are a major component of human skin oils. (Wikipedia) De novo biosynthesis of triglycerides is also known as the phosphatidic acid pathway, and it is mainly associated with the liver and adipose tissue. All membrane-localized enzymes are coloured dark green in the image. First, dihydroxyacetone phosphate (or glycerone phosphate) from glycolysis is used by the cytosolic enzyme glycerol-3-phosphate dehydrogenase [NAD(+)] to synthesize sn-glycerol 3-phosphate. Second, the mitochondrial outer membrane enzyme glycerol-3-phosphate acyltransferase esterifies an acyl-group to the sn-1 position of sn-glycerol 3-phosphate to form 1-acyl-sn-glycerol 3-phosphate (lysophosphatidic acid or LPA). The next three steps are localized to the endoplasmic reticulum membrane. The enzyme 1-acyl-sn-glycerol-3-phosphate acyltransferase converts LPA into phosphatidic acid (1,2-diacyl-sn-glycerol 3-phosphate) by esterifying an acyl-group to the sn-2 position of the glycerol backbone. Next, magnesium-dependent phosphatidate phosphatase catalyzes the conversion of phosphatidic acid into diacylglycerol. Last, the enzyme diacylglycerol O-acyltransferase synthesizes triacylglycerol from diacylglycerol and a fatty acyl-CoA.

Reactions
1. NADH + Dihydroxyacetone phosphate + Hydrogen Ion => NAD + Glycerol 3-phosphate; catalyst: Glycerol-3-phosphate dehydrogenase [NAD(+)], cytoplasmic (GPD1)
2. Decanoyl-CoA + Glycerol 3-phosphate => Coenzyme A + LPA(10:0/0:0); catalyst: Glycerol-3-phosphate acyltransferase 1, mitochondrial (GPAM)
3. LPA(10:0/0:0) + Isodocosanoyl-CoA => Coenzyme A + PA(10:0/i-22:0); catalyst: 1-acyl-sn-glycerol-3-phosphate acyltransferase alpha (AGPAT1)
4. Water + PA(10:0/i-22:0) => DG(10:0/i-22:0/0:0) + Phosphate; catalyst: Phosphatidate phosphatase LPIN1 (LPIN1)
5. Heptadecanoyl-CoA + DG(10:0/i-22:0/0:0) => Coenzyme A + TG(10:0/i-22:0/17:0); catalyst: Diacylglycerol O-acyltransferase 1 (DGAT1)

Linked pathways
Glycolysis via Dihydroxyacetone phosphate

Proteins
Glycerol-3-phosphate acyltransferase 1, mitochondrial (GPAM, Q9HCL2); Glycerol-3-phosphate dehydrogenase [NAD(+)], cytoplasmic (GPD1, P21695); 1-acyl-sn-glycerol-3-phosphate acyltransferase alpha (AGPAT1, Q99943); Diacylglycerol O-acyltransferase 1 (DGAT1, O75907); Phosphatidate phosphatase LPIN1 (LPIN1, Q14693)

Metabolites
Coenzyme A; DG(10:0/i-22:0/0:0); Decanoyl-CoA; Dihydroxyacetone phosphate; Glycerol 3-phosphate; Heptadecanoyl-CoA; Hydrogen Ion; Isodocosanoyl-CoA; LPA(10:0/0:0); NAD; NADH; PA(10:0/i-22:0); Phosphate; TG(10:0/i-22:0/17:0); Water

References
PMID 18238778, PMID 21873652, PMID 16214399, PMID 8944226, PMID 24549054, PMID 7772607, PMID 14702039, PMID 17974005